Reactions with no subsystem in Streptococcus suis (strain 98HAH33) (part 3 of 4)
Subsystem of Path2Models BMID000000141377, a genome-scale metabolic model of Streptococcus suis (strain 98HAH33). It holds 519 reactions and 286 genes.

262. MNXR62641_i, EC 2.5.1.3
   2 H(+) + 2-Methyl-4-amino-5-hydroxymethylpyrimidine diphosphate + (R,Z)- 2-(2-carboxy-4-methylthiazol-5(2H)-ylidene)ethyl phosphate <-> diphosphate(3-) + CO(2) + thiamine(1+) monophosphate(2-)  (intracellular)
   Genes: MetaCyc_GI2E_785_MONOMER

263. MNXR63289_i
   H(+) + 2-acetyllactate + an oxidized electron acceptor <-> CO(2) + butane-2,3-dione + AH2  (intracellular)

264. MNXR63219_i
   H(+) + a 2(R)-hydroperoxy fatty acid <-> CO(2) + H2O + fatty aldehyde  (intracellular)

265. MNXR62640_i, EC 2.5.1.3
   2 H(+) + 2-Methyl-4-amino-5-hydroxymethylpyrimidine diphosphate + 2-(2-carboxy-4-methylthiazol-5-yl)ethyl phosphate <-> diphosphate(3-) + CO(2) + thiamine(1+) monophosphate(2-)  (intracellular)
   Genes: MetaCyc_GI2E_785_MONOMER

266. MNXR63796_i, EC 2.3.1.41
   H(+) + a dodecanoyl-[acp] + malonyl-CoA <-> CoA + CO(2) + a 3-oxo-myristoyl-[acp]  (intracellular)
   Genes: MetaCyc_GI2E_1862_MONOMER or MetaCyc_GI2E_1867_MONOMER

267. MNXR63792_i, EC 2.3.1.41
   H(+) + a butyryl-[acp] + malonyl-CoA <-> CoA + CO(2) + a 3-oxo-hexanoyl-[acp]  (intracellular)
   Genes: MetaCyc_GI2E_1862_MONOMER or MetaCyc_GI2E_1867_MONOMER

268. MNXR37880_i, EC 2.3.1.41
   CO(2) + a 3-oxo-hexanoyl-[acp] + holo-[acyl-carrier protein] <-> a butyryl-[acp] + a malonyl-[acp]  (intracellular)
   Genes: MetaCyc_GI2E_1862_MONOMER or MetaCyc_GI2E_1867_MONOMER

269. MNXR23948_i, EC 1.3.1.9
   H(+) + NADH(2-) + a crotonyl-[acp] <-> a butyryl-[acp] + NAD(+)  (intracellular)

270. MNXR23953_i, EC 1.3.1.9
   H(+) + NADH(2-) + a trans tetradec-2-enoyl-[acp] <-> a myristoyl-[acp] + NAD(+)  (intracellular)

271. MNXR63797_i, EC 2.3.1.41
   H(+) + a myristoyl-[acp] + malonyl-CoA <-> CoA + CO(2) + a 3-oxo-palmitoyl-[acp]  (intracellular)
   Genes: MetaCyc_GI2E_1862_MONOMER or MetaCyc_GI2E_1867_MONOMER

272. MNXR37885_i, EC 2.3.1.41
   CO(2) + a 3-oxo-palmitoyl-[acp] + holo-[acyl-carrier protein] <-> a myristoyl-[acp] + a malonyl-[acp]  (intracellular)

273. MNXR64018_i, EC 2.3.1.41
   a cis-delta19-C38:1-[acp] + a malonyl-[acp] <-> a cis-delta21-3-oxo-C40:1-[acp] + CO(2) + holo-[acyl-carrier protein]  (intracellular)
   Genes: MetaCyc_GI2E_1862_MONOMER or MetaCyc_GI2E_1867_MONOMER

274. MNXR64033_i, EC 2.3.1.41
   a cis-delta7-C26:1-[acp] + a malonyl-[acp] <-> a cis-delta9-3-oxo-C28:1-[acp] + CO(2) + holo-[acyl-carrier protein]  (intracellular)
   Genes: MetaCyc_GI2E_1862_MONOMER or MetaCyc_GI2E_1867_MONOMER

275. MNXR37413_i, EC 2.3.1.41
   a 3-oxo-pimelyl-[acp] methyl ester + CO(2) + holo-[acyl-carrier protein] <-> a glutaryl-[acp] methyl ester + a malonyl-[acp]  (intracellular)
   Genes: MetaCyc_GI2E_1862_MONOMER or MetaCyc_GI2E_1867_MONOMER

276. MNXR64084_i, EC 2.3.1.41
   a cis-delta15-C34:1-[acp] + a malonyl-[acp] <-> a cis-delta17-3-oxo-C36:1-[acp] + CO(2) + holo-[acyl-carrier protein]  (intracellular)
   Genes: MetaCyc_GI2E_1862_MONOMER or MetaCyc_GI2E_1867_MONOMER

277. MNXR36837_i, EC 2.3.1.41
   CO(2) + a 3-oxoacyl-[acp] + holo-[acyl-carrier protein] <-> a 2,3,4-saturated fatty acyl-[acp] + a malonyl-[acp]  (intracellular)
   Genes: MetaCyc_GI2E_1862_MONOMER or MetaCyc_GI2E_1867_MONOMER

278. MNXR64009_i, EC 2.3.1.41
   a cis-delta17-C36:1-[acp] + a malonyl-[acp] <-> a cis-delta19-3-oxo-C38:1-[acp] + CO(2) + holo-[acyl-carrier protein]  (intracellular)
   Genes: MetaCyc_GI2E_1862_MONOMER or MetaCyc_GI2E_1867_MONOMER

279. MNXR64020_i, EC 2.3.1.41
   a cis-delta11-3-oxo-C30:1-[acp] + CO(2) + holo-[acyl-carrier protein] <-> a cis-delta9-C28:1-[acp] + a malonyl-[acp]  (intracellular)
   Genes: MetaCyc_GI2E_1862_MONOMER or MetaCyc_GI2E_1867_MONOMER

280. MNXR64045_i, EC 2.3.1.41
   a cis-delta5-C24:1-[acp] + a malonyl-[acp] <-> a cis-delta7-3-oxo-C26:1-[acp] + CO(2) + holo-[acyl-carrier protein]  (intracellular)
   Genes: MetaCyc_GI2E_1862_MONOMER or MetaCyc_GI2E_1867_MONOMER

281. MNXR64034_i, EC 2.3.1.41
   a cis-delta11-C30:1-[acp] + a malonyl-[acp] <-> a cis-delta13-3-oxo-C32:1-[acp] + CO(2) + holo-[acyl-carrier protein]  (intracellular)
   Genes: MetaCyc_GI2E_1862_MONOMER or MetaCyc_GI2E_1867_MONOMER

282. MNXR64047_i, EC 2.3.1.41
   a cis-delta13-C32:1-[acp] + a malonyl-[acp] <-> a cis-delta15-3-oxo-C34:1-[acp] + CO(2) + holo-[acyl-carrier protein]  (intracellular)
   Genes: MetaCyc_GI2E_1862_MONOMER or MetaCyc_GI2E_1867_MONOMER

283. MNXR64038_i, EC 2.3.1.41
   a cis-docos-3-enoyl-[acp] + a malonyl-[acp] <-> a cis-delta5-3-oxo-C24:1-[acp] + CO(2) + holo-[acyl-carrier protein]  (intracellular)
   Genes: MetaCyc_GI2E_1862_MONOMER or MetaCyc_GI2E_1867_MONOMER

284. MNXR47463_i, EC 2.3.1.41
   CO(2) + an acetoacetyl-[acp] + holo-[acyl-carrier protein] <-> acetyl-[acyl-carrier protein] + a malonyl-[acp]  (intracellular)

285. MNXR19259_i, EC 1.2.3.13
   2 H(+) + 3-(4-hydroxyphenyl)pyruvate + dioxygen <-> CO(2) + H2O + 4-hydroxyphenylacetate  (intracellular)

286. MNXR61463_i, EC 1.2.4.4
   H(+) + 3-methyl-2-oxobutanoate + an [apo BCAA dehydrogenase E2 protein] N6-lipoyl-L-lysine <-> an [apo BCAA dehydrogenase E2 protein] N6-S-[2-methylpropanoyl]dihydrolipoyl-L-lysine + CO(2)  (intracellular)

287. MNXR19382_i, EC 2.3.1.168
   isobutyryl-CoA + an [apo BCAA dehydrogenase E2 protein] N6-dihydrolipoyl-L-lysine <-> an [apo BCAA dehydrogenase E2 protein] N6-S-[2-methylpropanoyl]dihydrolipoyl-L-lysine + CoA  (intracellular)

288. 3-methyl-2-oxobutanoate:NAD+ oxidoreductase (CoA-mehtylpropanoylating), EC 1.2.1.25
   CoA + 3-methyl-2-oxobutanoate + NAD(+) <-> NADH(2-) + CO(2) + isobutyryl-CoA  (intracellular)
   Genes: MetaCyc_GI2E_1895_MONOMER

289. R03758, EC 1.1.1.103
   2 H(+) + L-2-amino-3-oxobutanoate <-> ammonioacetone + CO(2)  (intracellular)

290. MNXR63793_i, EC 2.3.1.41
   H(+) + a hexanoyl-[acp] + malonyl-CoA <-> CoA + CO(2) + a 3-oxo-octanoyl-[acp]  (intracellular)
   Genes: MetaCyc_GI2E_1862_MONOMER or MetaCyc_GI2E_1867_MONOMER

291. MNXR62024_i, EC 1.3.8.-
   H(+) + isobutyryl-CoA + FAD <-> H(+) + FADH2 + methylacrylyl-CoA  (intracellular)

292. MNXR62029_i, EC 4.2.1.17
   H2O + methylacrylyl-CoA <-> 3-hydroxy-2-methylpropanoyl-CoA(4-)  (intracellular)
   Genes: MetaCyc_GI2E_1869_MONOMER

293. 3-Hydroxy-2-methylpropanoyl-CoA hydrolase, EC 3.1.2.4
   H(+) + CoA + 3-hydroxy-2-isobutyrate <-> 3-hydroxy-2-methylpropanoyl-CoA(4-) + H2O  (intracellular)
   Genes: MetaCyc_GI2E_1869_MONOMER

294. MNXR21032_i, EC 1.1.1.1
   H(+) + NADH(2-) + (5-hydroxyindol-3-yl)acetaldehyde <-> NAD(+) + 5-hydroxytryptophol  (intracellular)
   Genes: MetaCyc_GI2E_306_MONOMER or MetaCyc_GI2E_307_MONOMER

295. MNXR23952_i, EC 1.3.1.9
   H(+) + NADH(2-) + a trans dodec-2-enoyl-[acp] <-> a dodecanoyl-[acp] + NAD(+)  (intracellular)

296. MNXR23949_i, EC 1.3.1.9
   H(+) + NADH(2-) + a trans hex-2-enoyl-[acp] <-> a hexanoyl-[acp] + NAD(+)  (intracellular)

297. MNXR5767_i, EC 1.1.1.-, 1.1.1.41
   H(+) + NADH(2-) + oxalatosuccinate(3-) <-> D-threo-isocitrate(3-) + NAD(+)  (intracellular)
   Genes: MetaCyc_GI2E_1269_MONOMER

298. MNXR5632_i, EC 1.1.1.-, 1.1.1.42
   H(+) + oxalatosuccinate(3-) + NADPH <-> D-threo-isocitrate(3-) + NADP(+)  (intracellular)
   Genes: MetaCyc_GI2E_1269_MONOMER

299. MNXR444_i, EC 4.2.1.3
   H2O + cis-aconitate(3-) <-> D-threo-isocitrate(3-)  (intracellular)
   Genes: MetaCyc_GI2E_1272_MONOMER

300. RXN-14047
   citrate <-> D-threo-isocitrate(3-)  (intracellular)
   Genes: MetaCyc_GI2E_1273_MONOMER or MetaCyc_GI2E_1272_MONOMER

301. MNXR3146_i, EC 1.1.1.86
   H(+) + (S)-2-hydroxy-2-ethyl-3-oxobutanoate + NADPH <-> (2R,3R)-2,3-dihydroxy-3-methylpentanoate + NADP(+)  (intracellular)
   Genes: MetaCyc_GI2E_1945_MONOMER

302. primary_alcohol:NADP+ oxidoreductase, EC 1.1.1.2, 1.1.1.71
   H(+) + aldehyde + NADPH <-> NADP(+) + a primary alcohol  (intracellular)
   Genes: MetaCyc_GI2E_306_MONOMER or MetaCyc_GI2E_307_MONOMER

303. MNXR37387_i, EC 1.1.2.8
   a primary alcohol + 2 an oxidized cytochrome c550 <-> aldehyde + 2 a reduced cytochrome c550  (intracellular)
   Genes: MetaCyc_GI2E_306_MONOMER or MetaCyc_GI2E_307_MONOMER

304. alcohol:azurin oxidoreductase, EC 1.1.9.1
   a primary alcohol + an oxidized azurin <-> aldehyde + a reduced azurin  (intracellular)
   Genes: MetaCyc_GI2E_306_MONOMER or MetaCyc_GI2E_307_MONOMER

305. MNXR37386_i, EC 1.1.2.7
   2 an oxidized cytochrome cL + a primary alcohol <-> 2 a reduced cytochrome cL + aldehyde  (intracellular)
   Genes: MetaCyc_GI2E_306_MONOMER or MetaCyc_GI2E_307_MONOMER

306. MNXR63926_i, EC 1.11.1.15
   thioredoxin + alkyl hydroperoxide <-> thioredoxin disulfide + H2O + a primary alcohol  (intracellular)
   Genes: MetaCyc_GI2E_1452_MONOMER

307. Glycerophosphodiester glycerophosphohydrolase, EC 3.1.4.46
   H2O + glycerol 1-phosphodiester <-> H(+) + sn-glycerol 3-phosphate(2-) + a primary alcohol  (intracellular)
   Genes: MetaCyc_GI2E_226_MONOMER

308. MNXR61891_i, EC 3.2.1.31
   acceptor beta-D-glucuronoside + H2O <-> a primary alcohol + D-glucuronate  (intracellular)
   Genes: MetaCyc_GI2E_1232_MONOMER or MetaCyc_GI2E_1233_MONOMER

309. 6-Phospho-beta-D-galactoside 6-phosphogalactohydrolase, EC 3.2.1.85
   6-phospho-beta-D-galactoside + H2O <-> D-galactose 6-phosphate + a primary alcohol  (intracellular)
   Genes: MetaCyc_GI2E_1101_MONOMER

310. MNXR61965_i, EC 5.3.1.12
   keto-D-fructuronate <-> D-glucuronate  (intracellular)
   Genes: MetaCyc_GI2E_1227_MONOMER

311. MNXR62064_i, EC 2.7.8.20
   an MDO-6-(glycerophospho)-D-glucose + 1,2-diacyl-sn-glycerol <-> an MDO-O-glucose + sn-glycerol 3-phosphate(2-)  (intracellular)
   Genes: MetaCyc_GI2E_1333_MONOMER or MetaCyc_GI2E_1360_MONOMER or MetaCyc_GI2E_2061_MONOMER

312. MNXR20623_i, EC 2.7.8.21
   an MDO-6-(glycerophospho)-D-glucose + an MDO-O-glucose <-> an MDO-6-(glycerophospho)-D-glucose + an MDO-O-glucose  (intracellular)
   Genes: MetaCyc_GI2E_1333_MONOMER or MetaCyc_GI2E_1360_MONOMER or MetaCyc_GI2E_2061_MONOMER

313. MNXR63900_i, EC 1.1.5.3
   L-glutamine residue + sn-glycerol 3-phosphate(2-) <-> an ubiquinol + glycerone phosphate  (intracellular)
   Genes: MetaCyc_GI2E_772_MONOMER

314. MNXR62271_i, EC 1.1.5.5
   ethanol + L-glutamine residue <-> an ubiquinol + acetaldehyde  (intracellular)
   Genes: MetaCyc_GI2E_306_MONOMER or MetaCyc_GI2E_307_MONOMER

315. MNXR63948_i, EC 1.3.5.2, 1.3.99.11
   (S)-dihydroorotate + L-glutamine residue <-> an ubiquinol + orotate  (intracellular)
   Genes: MetaCyc_GI2E_1075_MONOMER

316. fluoroacetaldehyde:L-threonine aldehydetransferase, EC 2.2.1.8
   4-fluoro-L-threonine zwitterion + acetaldehyde <-> L-threonine zwitterion + fluoroacetaldehyde  (intracellular)

317. MNXR63891_i, EC 4.1.2.5
   2-amino-3-hydroxybutanoic acid <-> glycine + acetaldehyde  (intracellular)
   Genes: MetaCyc_GI2E_825_MONOMER or MetaCyc_GI2E_826_MONOMER

318. Phosphoenolpyruvate:glycerone phosphotransferase, EC 2.7.1.121
   pyruvate + glycerone phosphate <-> glycerone + phosphoenolpyruvate  (intracellular)
   Genes: MetaCyc_GI2E_2018_MONOMER or MetaCyc_GI2E_2019_MONOMER

319. MNXR37937_i, EC 4.1.2.-
   glycerone + D-glyceraldehyde 3-phosphate <-> beta-D-fructofuranose 6-phosphate(2-)  (intracellular)
   Genes: MetaCyc_GI2E_764_MONOMER

320. MNXR62044_i, EC 2.5.1.56
   H2O + N-acetyl-alpha-D-mannosamine + phosphoenolpyruvate <-> phosphate + N-acetylneuraminate  (intracellular)
   Genes: MetaCyc_GI2E_632_MONOMER

321. MNXR63849_i, EC 2.7.7.43
   H(+) + diphosphate(3-) + CMP-N-acetyl-beta-neuraminate <-> CTP(3-) + N-acetylneuraminate  (intracellular)
   Genes: MetaCyc_GI2E_635_MONOMER

322. MNXR9881_i, EC 3.6.1.5
   2 H2O + CTP(3-) <-> H(+) + 2 H(+) + CMP + 2 phosphate  (intracellular)

323. MNXR24363_i
   H2O + dCTP(3-) + an oxidized flavodoxin <-> a reduced flavodoxin + CTP(3-)  (intracellular)
   Genes: MetaCyc_GI2E_778_MONOMER

324. MNXR24365_i
   H2O + dATP + an oxidized flavodoxin <-> ATP + a reduced flavodoxin  (intracellular)
   Genes: MetaCyc_GI2E_778_MONOMER

325. MNXR24366_i
   H2O + dGTP(3-) + an oxidized flavodoxin <-> a reduced flavodoxin + GTP  (intracellular)
   Genes: MetaCyc_GI2E_778_MONOMER

326. MNXR24364_i
   H2O + an oxidized flavodoxin + dUTP(3-) <-> UTP (3-) + a reduced flavodoxin  (intracellular)
   Genes: MetaCyc_GI2E_778_MONOMER

327. MNXR14429_i, EC 3.1.3.2, 3.6.1.29, 3.6.1.5
   H(+) + 2 H(+) + UMP(2-) + 2 phosphate <-> UTP (3-) + 2 H2O  (intracellular)

328. MNXR24844_i, EC 2.7.7.72
   ATP + a tRNA precursor + 2 CTP(3-) <-> 3 diphosphate(3-) + a tRNA containing a 3' CCA end  (intracellular)
   Genes: MetaCyc_GI2E_882_MONOMER

329. diphosphate phosphohydrolase, EC 3.6.1.1
   H(+) + 2 phosphate <-> diphosphate(3-) + H2O  (intracellular)
   Genes: MetaCyc_GI2E_1732_MONOMER

330. MNXR20176_i, EC 6.3.4.15
   a biotinylated [BCCP monomer] + diphosphate(3-) + AMP <-> a [biotin-carboxyl-carrier protein monomer] + ATP + biotin  (intracellular)
   Genes: MetaCyc_GI2E_1692_MONOMER

331. MNXR63935_i, EC 2.5.1.75
   Dimethylallyl diphosphate + polynucleotide <-> diphosphate(3-) + a tRNA containing N6-dimethylallyladenosine  (intracellular)
   Genes: MetaCyc_GI2E_1386_MONOMER

332. MNXR55232_i
   2-Amino-4-hydroxy-6-hydroxymethyl-7,8-dihydropteridine diphosphate + 4-(β-D-ribofuranosyl)aminobenzene-5'-phosphate <-> 2 H(+) + diphosphate(3-) + 7,8-H2pterin-6-yl-methyl-4-(β-D-ribofuranosyl)aminobenzene 5'-phosphate  (intracellular)
   Genes: MetaCyc_GI2E_1212_MONOMER

333. MNXR63945_i, EC 3.1.7.2
   H(+) + diphosphate(3-) + GTP <-> H(+) + guanosine 3'-diphosphate 5'-triphosphate + H2O  (intracellular)
   Genes: MetaCyc_GI2E_2155_MONOMER

334. MNXR9934_i, EC 3.5.4.25, 3.6.1.-, 3.6.1.19, 3.6.1.55, 3.6.1.56
   H2O + 8-oxo-GTP <-> H(+) + diphosphate(3-) + 8-oxo-GMP  (intracellular)

335. 8-oxo-dGTP diphosphohydrolase, EC 3.6.1.55
   H(+) + H2O + 8-oxo-dGTP <-> 2 H(+) + diphosphate(3-) + 8-oxo-dGMP  (intracellular)
   Genes: MetaCyc_GI2E_2223_MONOMER

336. CTP:N-acylneuraminate cytidylyltransferase, EC 2.7.7.43
   diphosphate(3-) + CMP-N-acyl-beta-neuraminate <-> N-acylneuraminate + CTP(3-)  (intracellular)
   Genes: MetaCyc_GI2E_635_MONOMER

337. MNXR63856_i
   sn-glycerol 1-phosphate(2-) + a diacylglycerol prolipoprotein <-> a prolipoprotein + sn-glycerol 3-phosphate(2-)  (intracellular)
   Genes: MetaCyc_GI2E_1671_MONOMER

338. MNXR61799_i, EC 3.4.23.36
   a prolipoprotein + H2O <-> a cleaved lipoprotein signal peptide + lipoprotein  (intracellular)
   Genes: MetaCyc_GI2E_542_MONOMER

339. MNXR63889_i
   H(+) + ADP + 3-(3-sn-phosphatidyl)-sn-glycerol 1-phosphate <-> ATP + sn-glycerol 3-phosphate(2-)  (intracellular)
   Genes: MetaCyc_GI2E_1249_MONOMER

340. RXN-13805
   hexadecanedioyl-CoA: C37H60N7O19P3S + sn-glycerol 3-phosphate(2-) <-> CoA + 1-C16:0-DCA-2-LPA: C19H35O9P  (intracellular)
   Genes: MetaCyc_GI2E_46_MONOMER or MetaCyc_GI2E_809_MONOMER

341. 2'-Deoxyribonucleoside diphosphate:oxidized-thioredoxin 2'-oxidoreductase, EC 1.17.4.1
   thioredoxin + ribonucleoside diphosphate <-> thioredoxin disulfide + H2O + 2'-deoxyribonucleoside diphosphate  (intracellular)
   Genes: MetaCyc_GI2E_1275_MONOMER or MetaCyc_GI2E_1277_MONOMER

342. MNXR64198_i
   thioredoxin <-> thioredoxin disulfide + 2 e(-)  (intracellular)

343. MNXR63284_i, EC 1.1.1.36
   H(+) + NADPH + acetoacetyl-CoA <-> (R)-3-hydroxybutanoyl-CoA(4-) + NADP(+)  (intracellular)
   Genes: MetaCyc_GI2E_1863_MONOMER

344. D-Gluconate:NADP+ 5-oxidoreductase, EC 1.1.1.69
   H(+) + NADPH + 5-dehydro-D-gluconate <-> D-gluconate + NADP(+)  (intracellular)
   Genes: MetaCyc_GI2E_1293_MONOMER

345. MNXR6836_i, EC 1.1.1.131
   H(+) + D-mannuronate + NADPH <-> D-mannonate + NADP(+)  (intracellular)
   Genes: MetaCyc_GI2E_1225_MONOMER

346. MNXR37188_i, EC 1.1.1.57
   H(+) + NADH(2-) + keto-D-fructuronate <-> D-mannonate + NAD(+)  (intracellular)

347. MNXR22918_i, EC 1.8.1.4
   H(+) + NADH(2-) + an [apo BCAA dehydrogenase E2 protein] N6-lipoyl-L-lysine <-> an [apo BCAA dehydrogenase E2 protein] N6-dihydrolipoyl-L-lysine + NAD(+)  (intracellular)

348. MNXR61443_i, EC 1.1.1.178
   H(+) + NADH(2-) + 2-methylacetoacetyl-CoA(4-) <-> 2-methyl-3-hydroxybutyryl-CoA + NAD(+)  (intracellular)
   Genes: MetaCyc_GI2E_1863_MONOMER

349. MNXR64201_i, EC 4.2.1.17
   H2O + 2-methylbut-2-enoyl-CoA <-> 2-methyl-3-hydroxybutyryl-CoA  (intracellular)
   Genes: MetaCyc_GI2E_1869_MONOMER

350. MNXR26379_i, EC 1.17.1.4
   2 H(+) + NADH(2-) + urate <-> 9H-xanthine + H2O + NAD(+)  (intracellular)

351. RXN0-7024
   (-)-ureidoglycolate + NAD(+) <-> oxalurate + NADH(2-) + H(+)  (intracellular)

352. MNXR22348_i
   NADH(2-) + H2O <-> (6S)-6beta-hydroxy-1,4,5,6-tetrahydronicotinamide adenine dinucleotide  (intracellular)

353. MNXR22349_i
   NADH(2-) + H2O <-> (6R)-6beta-hydroxy-1,4,5,6-tetrahydronicotinamide adenine dinucleotide  (intracellular)

354. succinate:NAD+ oxidoreductase, EC 1.3.1.6
   H(+) + NADH(2-) + fumarate(2-) <-> succinate(2-) + NAD(+)  (intracellular)
   Genes: MetaCyc_GI2E_2213_MONOMER

355. R02508, EC 2.5.1.48
   H(+) + succinate(2-) + cystathionine <-> L-cysteine zwitterion + O-succinyl-L-homoserinate(1-)  (intracellular)
   Genes: SSU98_1571

356. MNXR49832_i, EC 2.8.1.7
   L-cysteine zwitterion + a [ThiI sulfur-carrier protein]-L-cysteine <-> a [ThiI sulfur-carrier protein]-S-sulfanylcysteine + L-alanine zwitterion  (intracellular)
   Genes: MetaCyc_GI2E_828_MONOMER or MetaCyc_GI2E_1132_MONOMER

357. MNXR24016_i
   a ThiI sulfur-carrier protein + AMP + a thiocarboxy-adenylated-[ThiS-Protein] <-> a [ThiI sulfur-carrier protein]-S-sulfanylcysteine + a carboxy-adenylated-[ThiS sulfur-carrier protein]  (intracellular)

358. MNXR24160_i, EC 2.8.1.7
   L-cysteine zwitterion + an L-cysteine desulfurase <-> L-alanine zwitterion + an [L-cysteine desulfurase]-S-sulfanyl-L-cysteine  (intracellular)
   Genes: MetaCyc_GI2E_828_MONOMER or MetaCyc_GI2E_1132_MONOMER

359. MNXR49618_i
   an L-cysteine desulfurase + S-sulfanyl-[acceptor] <-> an [L-cysteine desulfurase]-S-sulfanyl-L-cysteine + a sulfur acceptor  (intracellular)
   Genes: MetaCyc_GI2E_828_MONOMER or MetaCyc_GI2E_1132_MONOMER

360. MNXR62633_i, EC 2.8.1.7
   H(+) + L-cysteine zwitterion + a sulfur acceptor <-> L-alanine zwitterion + S-sulfanyl-[acceptor]  (intracellular)
   Genes: MetaCyc_GI2E_828_MONOMER or MetaCyc_GI2E_1132_MONOMER

361. MNXR24150_i, EC 4.4.1.-
   H2O + 3-sulfino-L-alanine <-> L-alanine zwitterion + HSO(3)(-)  (intracellular)
   Genes: MetaCyc_GI2E_828_MONOMER or MetaCyc_GI2E_1132_MONOMER

362. MNXR23192_i
   H(+) + HSO(3)(-) <-> HSO(3)(-)  (intracellular)

363. MNXR21031_i
   (5-hydroxyindol-3-yl)acetaldehyde + L-cysteine zwitterion <-> 5-hydroxyindole thiazolidine carboxylate + H2O  (intracellular)

364. RXN-14014
   (S)-2,3,4,5-tetrahydrodipicolinate(2-) + NADP(+) + H2O <-> (4S)-4-hydroxy-2,3,4,5-tetrahydro-(2S)-dipicolinate + NADPH + H(+)  (intracellular)
   Genes: MetaCyc_GI2E_881_MONOMER

365. MNXR62989_i, EC 1.1.1.100
   H(+) + NADPH + 3-oxo-docosapentaenoyl-CoA <-> NADP(+) + 3-hydroxy-docosapentaenoyl-CoA  (intracellular)
   Genes: MetaCyc_GI2E_1653_MONOMER or MetaCyc_GI2E_1863_MONOMER

366. MNXR23861_i, EC 1.1.1.100
   H(+) + NADPH + an acetoacetyl-[acp] <-> NADP(+) + a (R)-3-hydroxybutanoyl-[acp]  (intracellular)
   Genes: MetaCyc_GI2E_1653_MONOMER or MetaCyc_GI2E_1863_MONOMER

367. MNXR20006_i, EC 4.2.1.59
   H2O + a crotonyl-[acp] <-> a (R)-3-hydroxybutanoyl-[acp]  (intracellular)

368. MNXR5047_i, EC 3.1.3.2
   H2O + thiamine(1+) monophosphate(2-) <-> thiamine(1+) + phosphate  (intracellular)

369. MNXR57101_i, EC 2.7.6.2
   H(+) + AMP + Thiamine diphosphate <-> ATP + thiamine(1+)  (intracellular)
   Genes: MetaCyc_GI2E_2054_MONOMER

370. MNXR61767_i, EC 3.4.19.3, 3.4.19.6
   H2O + a 5-oxoprolyl-peptide <-> a peptide + 5-oxo-L-prolinate  (intracellular)
   Genes: MetaCyc_GI2E_848_MONOMER

371. MNXR61786_i, EC 3.4.21.89
   H2O + a peptide with a leader sequence <-> a leader sequence + a peptide  (intracellular)
   Genes: MetaCyc_GI2E_255_MONOMER or MetaCyc_GI2E_512_MONOMER or MetaCyc_GI2E_542_MONOMER or MetaCyc_GI2E_599_MONOMER

372. MNXR61699_i, EC 3.2.1.17
   H2O + peptidoglycan <-> N-acetyl-D-glucosamine + a peptidoglycan with cleaved N-acetyl-glucosamine  (intracellular)
   Genes: MetaCyc_GI2E_1361_MONOMER

373. MNXR62645_i, EC 3.2.1.52
   H2O + beta-D-GlcpNAc-(1->4)-beta-D-GlcpNAc-(1->4)-beta-D-GlcpNAc <-> N-acetyl-D-glucosamine + N,N'-diacetylchitobiose  (intracellular)
   Genes: MetaCyc_GI2E_679_MONOMER or MetaCyc_GI2E_680_MONOMER

374. MNXR62348_i, EC 3.4.16.4
   a peptidoglycan dimer (meso-diaminopimelate containing) + 2 H2O <-> a peptidoglycan with D,D cross-links (meso-diaminopimelate containing) + 2 D-alanine zwitterion + Undecaprenyl diphosphate  (intracellular)
   Genes: MetaCyc_GI2E_795_MONOMER or MetaCyc_GI2E_1930_MONOMER

375. UDP-N-acetylmuramoyl-L-alanyl-D-glutamyl-6-carboxy-L-lysyl-D-alanyl-D-alanine carboxypeptidase, EC 3.4.17.8
   D-alanine zwitterion + UDP-N-acetylmuramoyl-L-alanyl-D-glutamyl-meso-2,6-diaminoheptanedioate-D-alanine(4-) <-> UDP-N-acetylmuramoyl-L-alanyl-D-glutamyl-6-carboxy-L-lysyl-D-alanyl-D-alanine + H2O  (intracellular)
   Genes: MetaCyc_GI2E_795_MONOMER or MetaCyc_GI2E_1930_MONOMER

376. MNXR62269_i, EC 2.7.8.-
   UDP-N-acetylmuramoyl-L-alanyl-D-glutamyl-6-carboxy-L-lysyl-D-alanyl-D-alanine + trans,octacis-decaprenyl phosphate <-> N-acetylmuramoyl-pentapeptide-diphospho-decaprenol + UMP(2-)  (intracellular)
   Genes: MetaCyc_GI2E_1808_MONOMER

377. MNXR62270_i, EC 2.4.1.227
   H(+) + N-acetylglucosamine--N-acetylmuramyl-(pentapeptide) pyrophosphoryl-decaprenol + UDP <-> N-acetylmuramoyl-pentapeptide-diphospho-decaprenol + UDP-N-acetyl-alpha-D-glucosamine(2-)  (intracellular)
   Genes: MetaCyc_GI2E_520_MONOMER

378. MNXR62354_i, EC 2.4.1.227
   H(+) + N-acetylmuramoyl-L-alanyl-D-glutamyl-L-lysyl-D-alanine-diphosphoundecaprenyl-N-acetylglucosamine + UDP <-> N-acetylmuramoyl-L-alanyl-γ-D-glutamyl-L-lysyl- D-alanyl-diphosphoundecaprenol + UDP-N-acetyl-alpha-D-glucosamine(2-)  (intracellular)
   Genes: MetaCyc_GI2E_520_MONOMER

379. MNXR37391_i, EC 2.7.8.13
   ditrans,octacis-undecaprenyl phosphate + UDP-N-acetylmuramoyl-L-alanyl-γ-D-glutamyl-L-lysyl-D-alanine <-> N-acetylmuramoyl-L-alanyl-γ-D-glutamyl-L-lysyl- D-alanyl-diphosphoundecaprenol + UMP(2-)  (intracellular)
   Genes: MetaCyc_GI2E_1808_MONOMER

380. MNXR36198_i, EC 2.7.8.13
   UDP-N-acetylmuramoyl-L-alanyl-gamma-D-glutamyl-L-lysyl-D-alanyl-D-alanine(3-) + ditrans,octacis-undecaprenyl phosphate <-> undecaprenyldiphosphonato-N-acetylmuramoyl-L-alanyl-D-gamma-glutamyl-L-lysyl-D-alanyl-D-alanine + UMP(2-)  (intracellular)
   Genes: MetaCyc_GI2E_1808_MONOMER

381. RXN-14025
   UMP(2-) + H2O <-> uridine + phosphate  (intracellular)
   Genes: MetaCyc_GI2E_1066_MONOMER or MetaCyc_GI2E_1605_MONOMER or MetaCyc_GI2E_2181_MONOMER

382. MNXR62358_i, EC 3.4.16.4
   H(+) + a peptidoglycan with D,D cross-link (E. faecium) + 4 D-alanine zwitterion + Undecaprenyl diphosphate <-> 2 a peptidoglycan dimer (E. faeciums) + 3 H2O  (intracellular)
   Genes: MetaCyc_GI2E_795_MONOMER or MetaCyc_GI2E_1930_MONOMER

383. MNXR62357_i, EC 2.4.1.129
   H(+) + a peptidoglycan dimer (E. faeciums) + Undecaprenyl diphosphate <-> 2 N-acetylmuramoyl-L-alanyl-D-isoglutaminyl-N-(β-D-asparaginyl)-L-lysyl-D-alanyl-D-alanine-diphosphoundecaprenyl-N-acetylglucosamine  (intracellular)

384. MNXR62278_i, EC 3.4.16.4
   H(+) + a peptidoglycan with D,D cross-link (S. aureus) + 4 D-alanine zwitterion + Undecaprenyl diphosphate <-> 2 a peptidoglycan dimer (S. aureus) + 3 H2O  (intracellular)
   Genes: MetaCyc_GI2E_795_MONOMER or MetaCyc_GI2E_1930_MONOMER

385. MNXR35070_i, EC 3.4.17.14
   D-alanine zwitterion + UDP-N-acetylmuramoyl-L-alanyl-γ-D-glutamyl-L-lysyl-D-alanine <-> UDP-N-acetylmuramoyl-L-alanyl-gamma-D-glutamyl-L-lysyl-D-alanyl-D-alanine(3-) + H2O  (intracellular)
   Genes: MetaCyc_GI2E_795_MONOMER or MetaCyc_GI2E_1930_MONOMER

386. MNXR26369_i, EC 6.3.2.10
   H(+) + UDP-N-acetylmuramoyl-L-alanyl-gamma-D-glutamyl-L-lysyl-D-alanyl-D-alanine(3-) + ADP + phosphate <-> ATP + D-alanyl-D-alanine + UDP-N-acetylmuramoyl-L-alanyl-D-gamma-glutamyl-L-lysine(3-)  (intracellular)
   Genes: MetaCyc_GI2E_1418_MONOMER

387. MNXR19851_i, EC 3.4.16.4
   D-alanine zwitterion + a N-acetylglucosamine--N-acetylmuramyl-(tetrapeptide) pyrophosphoryl-undecaprenol <-> a lipid II + H2O  (intracellular)
   Genes: MetaCyc_GI2E_795_MONOMER or MetaCyc_GI2E_1930_MONOMER

388. MNXR62356_i, EC 3.4.16.-
   H(+) + a peptidoglycan tetramer with L,D cross-links (L-lys-D-Asn-L-Lys) + 4 D-alanine zwitterion + Undecaprenyl diphosphate <-> 2 a peptidoglycan dimer (tetrapeptide) + 3 H2O  (intracellular)

389. MNXR21182_i
   4 H2O + 2 a peptidoglycan dimer (mycobacteria) <-> H(+) + a peptidoglycan with D,D cross-links (mycobacteria) + 4 D-alanine zwitterion + ω, mono-trans,octa-cis-decaprenyl diphosphate  (intracellular)
   Genes: MetaCyc_GI2E_2046_MONOMER

390. MNXR21372_i, EC 2.4.1.-
   H(+) + ω, mono-trans,octa-cis-decaprenyl diphosphate + a peptidoglycan dimer (mycobacteria) <-> 2 N-acetylglucosamine--N-acetylmuramyl-(pentapeptide) pyrophosphoryl-decaprenol  (intracellular)
   Genes: MetaCyc_GI2E_2046_MONOMER

391. MNXR21181_i
   4 H2O + 2 a peptidoglycan dimer (mycobacteria) <-> H(+) + a peptidoglycan with L,D cross-links (mycobacteria) + 4 D-alanine zwitterion + ω, mono-trans,octa-cis-decaprenyl diphosphate  (intracellular)

392. MNXR63920_i, EC 2.4.1.129
   H(+) + a peptidoglycan dimer (meso-diaminopimelate containing) + Undecaprenyl diphosphate <-> 2 N-acetylmuramoyl-L-alanyl-D-glutamyl-meso-2,6-diaminopimelyl-D-alanyl-D-alanine-diphosphoundecaprenyl-N-acetylglucosamine  (intracellular)